1262828.0 (lanl/friendlyNets): One carbon pool by folate
Organism: Clostridium sp. CAG:62
9 reactions and 7 genes.
The model file names no subsystems; reactions are grouped by the subsystem or pathway that their identifiers have in BiGG, VMH, KEGG or MetaCyc, so a group may be only a fragment of its pathway.

reaction | equation | compartment | EC | gene rule | PMID
5-methyltetrahydrofolate:NADP+ oxidoreductase | 5-Methyltetrahydrofolate + NADP ⇌ 5-10-Methylenetetrahydrofolate + NADPH + H+ | cytosol | 1.5.1.20 | CDD75412.1 | -
5,10-methylenetetrahydrofolate:NADP+ oxidoreductase | NADP + 5-10-Methylenetetrahydrofolate ⇌ 5-10-Methenyltetrahydrofolate + NADPH | cytosol | 1.5.1.5 | CDD74865.1 | -
5,10-Methenyltetrahydrofolate 5-hydrolase(decyclizing) | H2O + 5-10-Methenyltetrahydrofolate ⇌ H+ + 10-Formyltetrahydrofolate | cytosol | 3.5.4.9 | CDD74865.1 | -
rxn03005 | N-Formyl-GAR + 2 H+ + Tetrahydrofolate ⇌ GAR + H2O + 5-10-Methenyltetrahydrofolate | cytosol | 2.1.2.2 | CDD74747.1 | -
S-Aminomethyldihydrolipoylprotein:(6S)-tetrahydrofolate aminomethyltransferase (ammonia-forming) | H2O + 5-10-Methenyltetrahydrofolate ⇌ H+ + 5-Formyltetrahydrofolate | cytosol | 2.1.2.10 | CDD74749.1 | -
5-Formyltetrahydrofolate cyclo-ligase (ADP-forming) | 5-Formyltetrahydrofolate + ATP → ADP + Phosphate + 5-10-Methenyltetrahydrofolate | cytosol | 6.3.3.2 | CDD75035.1 | -
Formate:tetrahydrofolate ligase (ADP-forming) | ATP + Formate + Tetrahydrofolate → ADP + Phosphate + 10-Formyltetrahydrofolate | cytosol | 6.3.4.3 | CDD74904.1 | -
5,6,7,8-Tetrahydrofolate:NADP+ oxidoreductase | NADP + Tetrahydrofolate ⇌ NADPH + H+ + Dihydrofolate | cytosol | 1.5.1.3 | CDD73408.1 | -
Dihydrofolate:NADP+ oxidoreductase | Dihydrofolate + NADP ⇌ Folate + NADPH + H+ | cytosol | 1.5.1.3 | CDD73408.1 | -